Aromatic Compounds Degradation, B Ketoadipate pathway in an organism or community that the file does not name
Subsystem of SRR9205927.asm1 (Gibbons-Lab/2021_microbiome_course_data), a genome-scale metabolic model of an organism or community that the file does not name. It holds 5 reactions.
The model file names no subsystems; reactions are grouped by the subsystem or pathway that their identifiers have in BiGG, VMH, KEGG or MetaCyc, so a group may be only a fragment of its pathway.

- 3-Dehydroshikimate -> 3,4-Dihydroxybenzoate + H2O in the cytosol. Dehydroshikimate dehydratase (EC 4.2.1.118), no gene assigned. Rhea 24848, 24849; KEGG R01627; MetaNetX MNXR97453.
- 3,4-Dihydroxybenzoate + O2 -> Cis,cis-Butadiene-1,2,4-tricarboxylate + 2 H+ in the cytosol. Protocatechuate 3 4 dioxygenase (EC 1.13.11.3), no gene assigned. Rhea 10084, 10085; KEGG R01631; MetaNetX MNXR102399.
- Cis,cis-Butadiene-1,2,4-tricarboxylate + H+ -> 4-Carboxymuconolactone in the cytosol. 3 carboxy cis cis muconate cycloisomerase (EC 5.5.1.2), no gene assigned. Rhea 23656, 23657; KEGG R03307; MetaNetX MNXR101765.
- 5-Oxo-4,5-dihydrofuran-2-acetate + H2O -> 3-Oxoadipate + H+ in the cytosol. 3-oxoadipate enol-lactone hydrolase (EC 3.1.1.24), no gene assigned. Rhea 10184, 10185; KEGG R02991; MetaNetX MNXR102247.
- 3-Oxoadipate + Succinyl-CoA -> 3-Oxoadipyl-CoA + Succinate in the cytosol. 3-oxoadipate CoA-transferase (EC 2.8.3.6), no gene assigned. Rhea 12048, 12049; KEGG R02990; MetaNetX MNXR94940.